Virion - Bacteriophage lambda - Escherichia coli LY180
KEGG pathway ecol03258
Organism: Escherichia coli LY180 (Prokaryotes > Bacteria > Enterobacteria > Escherichia)
The steps and any description are KEGG's general ones. This genome's genes are matched to them by orthology.
Class: Genetic Information Processing > Information processing in viruses

Genes
- LY180_08025: head protein [K26961]
- LY180_08030: capsid assembly protein [K21511; EC 3.4.21.-]
- LY180_08035: plasmid partitioning protein ParB [K26963]
- LY180_08040: head-tail joining protein [K26964]
- LY180_08045: terminase [K21512; EC 3.1.21.4]
- LY180_08050: protein convertase [K22014]
- LY180_08020: DNA-packaging protein FI [K26965]
- LY180_08015: tail attachment protein [K26966]
- LY180_08010: tail protein [K26967]
- LY180_08005: tail protein [K26968]
- LY180_08000: tail protein [K26969]
- LY180_07995: tail protein [K26970]
- LY180_07990: tail protein [K26971]
- LY180_07985: hypothetical protein [K26972]
- LY180_07980: tail protein [K26973]
- LY180_07975: tail protein [K26974]
- LY180_07970: tail protein [K26975]
- LY180_07965: hypothetical protein [K26976]
- LY180_07960: host specificity protein J [K26977]
- LY180_07945: tail assembly protein [K26980]
